Purine and Pyrimidine Biosynthesis in Enhydrobacter aerosaccus ATCC 27094
Subsystem of EMBL GEMs Enhydrobacter aerosaccus ATCC 27094, a genome-scale metabolic model of Enhydrobacter aerosaccus ATCC 27094. It holds 20 reactions and 23 genes.
The model file names no subsystems; reactions are grouped by the subsystem or pathway that their identifiers have in BiGG, VMH, KEGG or MetaCyc, so a group may be only a fragment of its pathway.

- L-Aspartate + GTP + IMP => N6-(1,2-Dicarboxyethyl)-AMP + GDP + 2 H+ + Phosphate in the cytosol. Adenylosuccinate synthase (EC 6.3.4.4), encoded by WP_085932500.1.
- N6-(1,2-Dicarboxyethyl)-AMP <=> AMP + Fumarate in the cytosol. Adenylsuccinate lyase (EC 4.3.2.2), encoded by WP_085937910.1.
- (S)-2-[5-Amino-1-(5-phospho-D-ribosyl)imidazole-4-carboxamido]succinate <=> 5-Amino-1-(5-Phospho-D-ribosyl)imidazole-4-carboxamide + Fumarate in the cytosol. Adenylosuccinate lyase (EC 4.3.2.2), encoded by WP_085937910.1.
- 10-Formyltetrahydrofolate + 5-Amino-1-(5-Phospho-D-ribosyl)imidazole-4-carboxamide <=> 5-Formamido-1-(5-phospho-D-ribosyl)imidazole-4-carboxamide + 5,6,7,8-Tetrahydrofolate in the cytosol. Phosphoribosylaminoimidazolecarboxamide formyltransferase (EC 2.1.2.3), encoded by WP_085935091.1.
- H2O + IMP <=> 5-Formamido-1-(5-phospho-D-ribosyl)imidazole-4-carboxamide in the cytosol. IMP cyclohydrolase (EC 3.5.4.10), encoded by WP_085935091.1.
- 10-Formyltetrahydrofolate + N1-(5-Phospho-D-ribosyl)glycinamide <=> N2-Formyl-N1-(5-phospho-D-ribosyl)glycinamide + H+ + 5,6,7,8-Tetrahydrofolate in the cytosol. Phosphoribosylglycinamide formyltransferase (EC 2.1.2.2), encoded by WP_085932694.1.
- ATP + N2-Formyl-N1-(5-phospho-D-ribosyl)glycinamide + L-Glutamine + H2O => ADP + 2-(Formamido)-N1-(5-phospho-D-ribosyl)acetamidine + L-Glutamate + H+ + Phosphate in the cytosol. Phosphoribosylformylglycinamidine synthase (EC 6.3.5.3), encoded by WP_085937900.1 or WP_085937901.1.
- ATP + 2-(Formamido)-N1-(5-phospho-D-ribosyl)acetamidine => ADP + 5-amino-1-(5-phospho-D-ribosyl)imidazole + 2 H+ + Phosphate in the cytosol. Phosphoribosylaminoimidazole synthase (EC 6.3.3.1), encoded by WP_085932695.1.
- (S)-Dihydroorotate + Fumarate => Orotate + Succinate in the cytosol. Fumarate dependent DHORD (EC 1.3.98.1), no gene assigned.
- Orotidine 5'-phosphate + Diphosphate <=> Orotate + 5-Phospho-alpha-D-ribose 1-diphosphate in the cytosol. Orotate phosphoribosyltransferase (EC 2.4.2.10), encoded by WP_085935964.1.
- L-Glutamine + H2O + 5-Phospho-alpha-D-ribose 1-diphosphate => L-Glutamate + Diphosphate + 5-Phospho-beta-D-ribosylamine in the cytosol. Glutamine phosphoribosyldiphosphate amidotransferase (EC 2.4.2.14), encoded by WP_085933294.1.
- ATP + Glycine + 5-Phospho-beta-D-ribosylamine <=> ADP + N1-(5-Phospho-D-ribosyl)glycinamide + H+ + Phosphate in the cytosol. Phosphoribosylglycinamide synthase (EC 6.3.4.13), encoded by WP_085932695.1 or WP_085936055.1.
- L-Aspartate + Carbamoyl phosphate => N-Carbamoyl-L-aspartate + H+ + Phosphate in the cytosol. Aspartate carbamoyltransferase (EC 2.1.3.2), encoded by WP_085932736.1.
- (S)-Dihydroorotate + H2O <=> N-Carbamoyl-L-aspartate + H+ in the cytosol. Dihydroorotase (EC 3.5.2.3), encoded by WP_085932735.1 or WP_085935232.1.
- ATP + L-Glutamine + H2O + UTP => ADP + CTP + L-Glutamate + 2 H+ + Phosphate in the cytosol. CTP synthase (glutamine) (EC 6.3.4.2), encoded by WP_085932922.1.
- H2O + IMP + NAD+ => H+ + NADH + Xanthosine 5'-phosphate in the cytosol. IMP dehydrogenase (EC 1.1.1.205), encoded by WP_085933439.1 or WP_085935363.1 or WP_085936648.1 or WP_085937400.1.
- ATP + Ammonium + Xanthosine 5'-phosphate => AMP + GMP + 2 H+ + Diphosphate in the cytosol. GMP synthase (EC 6.3.5.2), encoded by WP_085933434.1 or WP_085938152.1.
- ATP + L-Glutamine + H2O + Xanthosine 5'-phosphate => AMP + L-Glutamate + GMP + 2 H+ + Diphosphate in the cytosol. GMP synthase (EC 6.3.5.2), encoded by WP_085933434.1 or WP_085938152.1.
- H+ + Orotidine 5'-phosphate => CO2 + UMP in the cytosol. Orotidine-5'-phosphate decarboxylase (EC 4.1.1.23), encoded by WP_085936930.1.
- 5-amino-1-(5-phospho-D-ribosyl)imidazole-4-carboxylate + L-Aspartate + ATP => (S)-2-[5-Amino-1-(5-phospho-D-ribosyl)imidazole-4-carboxamido]succinate + ADP + H+ + Phosphate in the cytosol. Phosphoribosylaminoimidazolesuccinocarboxamide synthase (EC 6.3.2.6), encoded by WP_085937013.1 or WP_085937903.1.

Genes: WP_085937910.1, WP_085932500.1, WP_085935091.1, WP_085932736.1, WP_085932922.1, WP_085932735.1, WP_085935232.1, WP_085932694.1, WP_085933294.1, WP_085933434.1, WP_085938152.1, WP_085933439.1, WP_085935363.1, WP_085936648.1, WP_085937400.1, WP_085936930.1, WP_085935964.1, WP_085932695.1, WP_085936055.1, WP_085937013.1, WP_085937903.1, WP_085937900.1, WP_085937901.1